One subsystem of Automatically generated from KEGG database (sysbiomics/Limosilactobacillus_reuteri_KUB_AC5-GSMM), a genome-scale metabolic model of an organism or community that the file does not name: 6 reactions and 6 genes.

1. acetaldehyde:NAD+ oxidoreductase (CoA-acetylating), EC 1.2.1.10
   NAD+ + CoA + Acetaldehyde <=> NADH + Acetyl-CoA + H+  (system)
   Genes: LAR_0310
   Note: Included by getKEGGModelForOrganism (without HMMs)

2. acetyl-CoA:acetyl-CoA C-acetyltransferase, EC 2.3.1.9, 2.3.1.16
   2 Acetyl-CoA <=> CoA + Acetoacetyl-CoA  (system)
   Genes: LAR_0050
   Note: Included by getKEGGModelForOrganism (without HMMs)

3. (S)-3-Hydroxybutanoyl-CoA:NADP+ oxidoreductase, EC 1.1.1.157
   NADP+ + (S)-3-Hydroxybutanoyl-CoA <=> NADPH + H+ + Acetoacetyl-CoA  (system)
   Genes: LAR_0097
   Note: Included by getKEGGModelForOrganism (without HMMs)

4. 4-hydroxy-2-oxopentanoate hydro-lyase (2-oxopent-4-enoate-forming), EC 4.2.1.80
   H2O + 2-Hydroxy-2,4-pentadienoate <=> 4-Hydroxy-2-oxopentanoate  (system)
   Genes: LAR_1786
   Note: Included by getKEGGModelForOrganism (without HMMs)

5. 4-Carboxymuconolactone carboxy-lyase, EC 4.1.1.44
   2-Carboxy-2,5-dihydro-5-oxofuran-2-acetate <=> CO2 + 2-Oxo-2,3-dihydrofuran-5-acetate  (system)
   Genes: LAR_1791
   Note: Included by getKEGGModelForOrganism (without HMMs)

6. 4-oxalocrotonate tautomerase, EC 5.3.2.6
   2-Hydroxymuconate <=> gamma-Oxalocrotonate  (system)
   Genes: LAR_1013
   Note: Included by getKEGGModelForOrganism (without HMMs)

Genes: LAR_0310, LAR_0050, LAR_0097, LAR_1786, LAR_1791, LAR_1013

Subsystem: Benzoate degradation